A KEGG organism pathway
Organism: Burkholderia ambifaria MC40-6 (Prokaryotes > Bacteria > Betaproteobacteria > Burkholderia)
Genes are placed on KEGG's reference pathway by orthology. The organism may not use every step.

Reaction sequence 1:
(1) Phosphatidylethanolamine => Phosphatidyl-N-methylethanolamine. S-Adenosyl-L-methionine + Phosphatidylethanolamine <=> S-Adenosyl-L-homocysteine + Phosphatidyl-N-methylethanolamine (R02056, EC 2.1.1.17). Catalysed by phosphatidylethanolamine/phosphatidyl-N-methylethanolamine N-methyltransferase: BamMC406_3314.
(2) Phosphatidyl-N-methylethanolamine => Phosphatidyl-N-dimethylethanolamine. S-Adenosyl-L-methionine + Phosphatidyl-N-methylethanolamine <=> S-Adenosyl-L-homocysteine + Phosphatidyl-N-dimethylethanolamine (R03424, EC 2.1.1.71). Catalysed by phosphatidylethanolamine/phosphatidyl-N-methylethanolamine N-methyltransferase: BamMC406_3314.
(3) Phosphatidyl-N-dimethylethanolamine => Phosphatidylcholine. S-Adenosyl-L-methionine + Phosphatidyl-N-dimethylethanolamine <=> S-Adenosyl-L-homocysteine + Phosphatidylcholine (R01320, EC 2.1.1.71). Catalysed by phosphatidylethanolamine/phosphatidyl-N-methylethanolamine N-methyltransferase: BamMC406_3314.

Reaction sequence 2:
(1) Phosphatidate => CDP-diacylglycerol. CTP + Phosphatidate <=> Diphosphate + CDP-diacylglycerol (R01799, EC 2.7.7.41). Catalysed by phosphatidate cytidylyltransferase: BamMC406_1275, BamMC406_1916.
(2) CDP-diacylglycerol => Phosphatidylserine. CDP-diacylglycerol + L-Serine <=> CMP + Phosphatidylserine (R01800, EC 2.7.8.8). Catalysed by CDP-diacylglycerol---serine O-phosphatidyltransferase: BamMC406_2177.
(3) Phosphatidylserine => Phosphatidylethanolamine. Phosphatidylserine <=> Phosphatidylethanolamine + CO2 (R02055, EC 4.1.1.65). Catalysed by phosphatidylserine decarboxylase: BamMC406_6332, BamMC406_2178.

Further reactions:
1,2-Diacyl-sn-glycerol => Phosphatidate. ATP + 1,2-Diacyl-sn-glycerol <=> ADP + Phosphatidate (R02240, EC 2.7.1.107). Catalysed by diacylglycerol kinase (ATP): BamMC406_2188.
Phosphatidylcholine => Choline phosphate + 1,2-Diacyl-sn-glycerol. Phosphatidylcholine + H2O <=> 1,2-Diacyl-sn-glycerol + Choline phosphate (R01312, EC 3.1.4.3). Catalysed by phospholipase C: BamMC406_3083, BamMC406_2866, BamMC406_4229, BamMC406_1048, BamMC406_5405, BamMC406_3544.
sn-Glycero-3-phosphocholine => sn-Glycerol 3-phosphate + Choline. sn-Glycero-3-phosphocholine + H2O <=> Choline + sn-Glycerol 3-phosphate (R01030, EC 3.1.4.46). Catalysed by glycerophosphoryl diester phosphodiesterase: BamMC406_4158, BamMC406_0327.
sn-Glycerol 3-phosphate <=> Glycerone phosphate. sn-Glycerol 3-phosphate + NAD+ <=> Glycerone phosphate + NADH + H+ (R00842, EC 1.1.1.94). Catalysed by glycerol-3-phosphate dehydrogenase (NAD(P)+): BamMC406_2770.
1-Acyl-sn-glycerol 3-phosphate => Phosphatidate. Phosphatidate + CoA <=> 1-Acyl-sn-glycerol 3-phosphate + Acyl-CoA (R02241, EC 2.3.1.51). Catalysed by 1-acyl-sn-glycerol-3-phosphate acyltransferase: BamMC406_0759, BamMC406_2621.
sn-Glycerol 3-phosphate <=> Glycerone phosphate. sn-Glycerol 3-phosphate + NADP+ <=> Glycerone phosphate + NADPH + H+ (R00844, EC 1.1.1.94). Catalysed by glycerol-3-phosphate dehydrogenase (NAD(P)+): BamMC406_2770.
sn-Glycerol 3-phosphate <=> Glycerone phosphate. sn-Glycerol 3-phosphate + FAD <=> Glycerone phosphate + FADH2 (R00848, EC 1.1.5.3). Catalysed by glycerol-3-phosphate dehydrogenase: BamMC406_2602; glycerol-3-phosphate dehydrogenase subunit C: BamMC406_3719.
sn-Glycerol 3-phosphate => 1-Acyl-sn-glycerol 3-phosphate. Acyl phosphate + sn-Glycerol 3-phosphate <=> 1-Acyl-sn-glycerol 3-phosphate + Orthophosphate (R12241, EC 2.3.1.275). Catalysed by acyl phosphate:glycerol-3-phosphate acyltransferase: BamMC406_2475.
Phosphatidylethanolamine => Ethanolamine phosphate + 1,2-Diacyl-sn-glycerol. Phosphatidylethanolamine + H2O <=> 1,2-Diacyl-sn-glycerol + Ethanolamine phosphate (R02052, EC 3.1.4.3). Catalysed by phospholipase C: BamMC406_3083, BamMC406_2866, BamMC406_4229, BamMC406_1048, BamMC406_5405, BamMC406_3544.
Ethanolamine <=> Acetaldehyde. Ethanolamine <=> Acetaldehyde + Ammonia (R00749, EC 4.3.1.7). Catalysed by ethanolamine ammonia-lyase large subunit: BamMC406_0129; ethanolamine ammonia-lyase small subunit: BamMC406_0130.
sn-Glycero-3-phosphoethanolamine => Ethanolamine + sn-Glycerol 3-phosphate. sn-Glycero-3-phosphoethanolamine + H2O <=> Ethanolamine + sn-Glycerol 3-phosphate (R01470, EC 3.1.4.46). Catalysed by glycerophosphoryl diester phosphodiesterase: BamMC406_4158, BamMC406_0327.
CDP-diacylglycerol => Phosphatidylglycerophosphate. CDP-diacylglycerol + sn-Glycerol 3-phosphate <=> CMP + Phosphatidylglycerophosphate (R01801, EC 2.7.8.5). Catalysed by CDP-diacylglycerol---glycerol-3-phosphate 3-phosphatidyltransferase: BamMC406_1024.
Phosphatidylglycerophosphate => Phosphatidylglycerol. Phosphatidylglycerophosphate + H2O <=> Phosphatidylglycerol + Orthophosphate (R02029, EC 3.1.3.27). Catalysed by phosphatidylglycerophosphatase A: BamMC406_0554; phosphatidylglycerophosphatase C: BamMC406_2102.
Phosphatidylglycerol => 1,2-Diacyl-sn-glycerol + 1,2-Diacyl-sn-glycerol. Phosphatidylglycerol + H2O <=> 1,2-Diacyl-sn-glycerol + sn-Glycerol 3-phosphate (R02027, EC 3.1.4.3). Catalysed by phospholipase C: BamMC406_3083, BamMC406_2866, BamMC406_4229, BamMC406_1048, BamMC406_5405, BamMC406_3544.
Phosphatidylglycerol => Cardiolipin. 2 Phosphatidylglycerol <=> Cardiolipin + Glycerol (R07390, EC 2.7.8.-). Catalysed by cardiolipin synthase A/B: BamMC406_1935, BamMC406_2641.
Phosphatidylglycerol => Cardiolipin. Phosphatidylglycerol + Phosphatidylethanolamine <=> Cardiolipin + Ethanolamine (R11062, EC 2.7.8.-). Catalysed by cardiolipin synthase C: BamMC406_3791, BamMC406_2668.

Name of this pathway: Glycerophospholipid metabolism - Burkholderia ambifaria MC40-6
KEGG pathway bac00564
Class: Metabolism > Lipid metabolism

Modules complete in this genome:
Phosphatidylcholine (PC) biosynthesis, PE => PC (M00091)
Phosphatidylethanolamine (PE) biosynthesis, PA => PS => PE (M00093)
